One subsystem of L_lactis_NZ9000 (DriesClose/Validation-PaRMMoSaHN), a genome-scale metabolic model of an organism or community that the file does not name: 16 reactions and 6 genes.

1. glycosyl hydrolase family 35 protein, EC 3.2.1.23
   H2O + Lactose-6-phosphate => Phosphate + LACT  (cytosol)
   Genes: KDHFCO_01005 or KDHFCO_02295 or KDHFCO_03965 or KDHFCO_05495 or KDHFCO_07585 or KDHFCO_09030

2. Lactose galactohydrolase, EC 3.2.1.23
   H2O + LACT => D-Glucose + Galactose  (cytosol)
   Genes: KDHFCO_01005 or KDHFCO_02295 or KDHFCO_03965 or KDHFCO_05495 or KDHFCO_07585 or KDHFCO_09030

3. Lactose galactohydrolase, EC 3.2.1.23
   H2O + LACT => Galactose + ALPHA-D-GLUCOSE  (cytosol)
   Genes: KDHFCO_01005 or KDHFCO_02295 or KDHFCO_03965 or KDHFCO_05495 or KDHFCO_07585 or KDHFCO_09030

4. Lactose galactohydrolase, EC 3.2.1.23
   H2O + LACT => beta D-Galactose + ALPHA-D-GLUCOSE  (cytosol)
   Genes: KDHFCO_01005 or KDHFCO_02295 or KDHFCO_03965 or KDHFCO_05495 or KDHFCO_07585 or KDHFCO_09030

5. Lactase, EC 3.2.1.23
   H2O + LACT => beta-D-Glucose + beta D-Galactose  (cytosol)
   Genes: KDHFCO_01005 or KDHFCO_02295 or KDHFCO_03965 or KDHFCO_05495 or KDHFCO_07585 or KDHFCO_09030

6. beta-D-Galactosyl-1,4-beta-D-glucosylceramide galactohydrolase, EC 3.2.1.23
   H2O + LacCer => beta D-Galactose + Glucocerebroside  (cytosol)
   Genes: KDHFCO_01005 or KDHFCO_02295 or KDHFCO_03965 or KDHFCO_05495 or KDHFCO_07585 or KDHFCO_09030

7. 3-Ketolactose galactohydrolase, EC 3.2.1.23
   H2O + 3-Ketolactose => beta-D-Glucose + 3-Keto-beta-D-galactose  (cytosol)
   Genes: KDHFCO_01005 or KDHFCO_02295 or KDHFCO_03965 or KDHFCO_05495 or KDHFCO_07585 or KDHFCO_09030

8. Gal-beta1->3GalNAc-beta1->4Gal-beta1->4Glc-beta1->1'Cer galactohydrolase, EC 3.2.1.23
   H2O + GA1 => Galactose + GA2  (cytosol)
   Genes: KDHFCO_01005 or KDHFCO_02295 or KDHFCO_03965 or KDHFCO_05495 or KDHFCO_07585 or KDHFCO_09030

9. glycosyl hydrolase family 35 protein, EC 3.2.1.23
   H2O + GM1 <=> Galactose + GM2  (cytosol)
   Genes: KDHFCO_01005 or KDHFCO_02295 or KDHFCO_03965 or KDHFCO_05495 or KDHFCO_07585 or KDHFCO_09030

10. beta-D-Galactosyl-1,4-beta-D-glucosylceramide galactohydrolase, EC 3.2.1.23
   H2O + LacCer => Galactose + Glucocerebroside  (cytosol)
   Genes: KDHFCO_01005 or KDHFCO_02295 or KDHFCO_03965 or KDHFCO_05495 or KDHFCO_07585 or KDHFCO_09030

11. D-Galactosyl-N-acetyl-D-galactosaminyl-(N-acetylneuraminyl)-D- galactosyl-D-glucosylceramide galactohydrolase, EC 3.2.1.23
   H2O + GM1 => Galactose + GM2  (cytosol)
   Genes: KDHFCO_01005 or KDHFCO_02295 or KDHFCO_03965 or KDHFCO_05495 or KDHFCO_07585 or KDHFCO_09030

12. R06099, EC 3.2.1.23
   H2O + LacCer => Glucocerebroside + alpha-D-Galactose  (cytosol)
   Genes: KDHFCO_01005 or KDHFCO_02295 or KDHFCO_03965 or KDHFCO_05495 or KDHFCO_07585 or KDHFCO_09030

13. D-Galactosyl-N-acetyl-D-galactosaminyl-(N-acetylneuraminyl)-D- galactosyl-D-glucosylceramide galactohydrolase, EC 3.2.1.23
   H2O + GM1 => beta D-Galactose + GM2  (cytosol)
   Genes: KDHFCO_01005 or KDHFCO_02295 or KDHFCO_03965 or KDHFCO_05495 or KDHFCO_07585 or KDHFCO_09030

14. D-Galactosyl-N-acetyl-D-galactosaminyl-(N-acetylneuraminyl)-D- galactosyl-D-glucosylceramide galactohydrolase, EC 3.2.1.23
   H2O + GM1 => GM2 + alpha-D-Galactose  (cytosol)
   Genes: KDHFCO_01005 or KDHFCO_02295 or KDHFCO_03965 or KDHFCO_05495 or KDHFCO_07585 or KDHFCO_09030

15. Gal-beta1->3GalNAc-beta1->4Gal-beta1->4Glc-beta1->1'Cer galactohydrolase, EC 3.2.1.23
   H2O + GA1 => beta D-Galactose + GA2  (cytosol)
   Genes: KDHFCO_01005 or KDHFCO_02295 or KDHFCO_03965 or KDHFCO_05495 or KDHFCO_07585 or KDHFCO_09030

16. Gal-beta1->3GalNAc-beta1->4Gal-beta1->4Glc-beta1->1'Cer galactohydrolase, EC 3.2.1.23
   H2O + GA1 => GA2 + alpha-D-Galactose  (cytosol)
   Genes: KDHFCO_01005 or KDHFCO_02295 or KDHFCO_03965 or KDHFCO_05495 or KDHFCO_07585 or KDHFCO_09030

Genes: KDHFCO_01005, KDHFCO_02295, KDHFCO_03965, KDHFCO_05495, KDHFCO_07585, KDHFCO_09030

Subsystem: MUC-GLYCAN DEG